iCN718 strain model 470.2917: Glycerolipid metabolism
Organism: Acinetobacter baumannii strain 470.2917
7 reactions and 9 genes.

1. D-Glyceraldehyde dehydrogenase, EC 1.2.1.3
   D-Glyceraldehyde + H2O + NAD+ <=> (R)-Glycerate + 2 H+ + NADH  (cytosol)
   Genes: ABAYE1028 or ABAYE1460 or ABAYE2837

2. Glycerate kinase, EC 2.7.1.31
   ATP C10H12N5O13P3 + (R)-Glycerate <=> 3-Phospho-D-glycerate + ADP C10H12N5O10P2 + H+  (cytosol)
   Genes: ABAYE0849

3. Glycerol kinase, EC 2.7.1.30
   ATP C10H12N5O13P3 + Glycerol => ADP C10H12N5O10P2 + Glycerol 3-phosphate + H+  (cytosol)
   Genes: ABAYE0816

4. G3PA
   Acetyl-CoA + Glycerol 3-phosphate => 1-acyl-sn-glycerol 3-phosphate + CoA  (cytosol)
   Genes: ABAYE0397

5. TRILIP
   Triacylglycerol => 1,2-Diacyl-sn-glycerol (dihexadecanoyl, n-C16:0) + 0.041 Beta hydroxy dodecanoic acid + 0.015 Decanoic acid + 0.048 Dodecanoic acid + 0.017 Heptadecanoic acid + 0.016 Heptadecenoic acid + 0.281 Hexadecanoic acid + 0.192 Hexadecenoic acid + 0.008 Octadecanoic acid + 0.375 Octadecenoic acid + 0.003 Pentadecanoic acid + 0.003 Tetradecanoic acid  (cytosol)
   Genes: ABAYE0325 or ABAYE2810

6. DILIP
   1,2-Diacyl-sn-glycerol (dihexadecanoyl, n-C16:0) => Acylglycerol + 0.041 Beta hydroxy dodecanoic acid + 0.015 Decanoic acid + 0.048 Dodecanoic acid + 0.017 Heptadecanoic acid + 0.016 Heptadecenoic acid + 0.281 Hexadecanoic acid + 0.192 Hexadecenoic acid + 0.008 Octadecanoic acid + 0.375 Octadecenoic acid + 0.003 Pentadecanoic acid + 0.003 Tetradecanoic acid  (cytosol)
   Genes: ABAYE0325 or ABAYE2810

7. BIWLIP
   CoA + Triacylglycerol => 1,2-Diacyl-sn-glycerol (dihexadecanoyl, n-C16:0) + 0.041 Beta hydroxy dodecanoic acid + 0.015 Decanoic acid + 0.048 Dodecanoic acid + 0.017 Heptadecanoic acid + 0.016 Heptadecenoic acid + 0.281 Hexadecanoic acid + 0.192 Hexadecenoic acid + 0.008 Octadecanoic acid + 0.375 Octadecenoic acid + 0.003 Pentadecanoic acid + 0.003 Tetradecanoic acid  (cytosol)
   Genes: ABAYE0708

Genes: ABAYE0849, ABAYE1028, ABAYE1460, ABAYE2837, ABAYE0816, ABAYE0325, ABAYE2810, ABAYE0708, ABAYE0397